Metabolic pathways - Photinus pyralis (common eastern firefly) (part 6 of 8)
KEGG pathway ppyr01100
Organism: Photinus pyralis (common eastern firefly) (Eukaryotes > Animals > Insects > Coleoptera)
Projected from a reference pathway through KEGG orthologs, so not all of it need apply to this organism.

Further reactions
dAMP <=> Deoxyadenosine. ATP + Deoxyadenosine <=> ADP + dAMP (R02089, EC 2.7.1.145). Catalysed by deoxynucleoside kinase: 116171896, 116172019, 116178371, 116181669, 116182896.
Sulfite <=> Sulfate. Sulfite + Oxygen + H2O <=> Sulfate + Hydrogen peroxide (R00533, EC 1.8.3.1). Catalysed by sulfite oxidase: shop (116163509).
Hydrogen sulfide <=> S-Sulfanylglutathione. Hydrogen sulfide + Glutathione + Quinone <=> S-Sulfanylglutathione + Hydroquinone (R11929, EC 1.8.5.8). Catalysed by eukaryotic sulfide quinone oxidoreductase: Sqor (116159940).
S-Sulfanylglutathione <=> Sulfite. S-Sulfanylglutathione + Oxygen + H2O <=> Glutathione + Sulfite (R08678, EC 1.13.11.18). Catalysed by sulfur dioxygenase: 116168343.
Cob(I)yrinate a,c diamide <=> Adenosyl cobyrinate a,c diamide. Cob(I)yrinate a,c diamide + ATP <=> Adenosyl cobyrinate a,c diamide + Triphosphate (R05220, EC 2.5.1.17). Catalysed by cob(I)alamin adenosyltransferase: 116176692.
1-(5'-Phosphoribosyl)-5-amino-4-imidazolecarboxamide <=> 5-Amino-4-imidazolecarboxyamide. 1-(5'-Phosphoribosyl)-5-amino-4-imidazolecarboxamide + Diphosphate <=> 5-Amino-4-imidazolecarboxyamide + 5-Phospho-alpha-D-ribose 1-diphosphate (R04378, EC 2.4.2.7). Catalysed by adenine phosphoribosyltransferase: 116159073.
Hypoxanthine <=> Deoxyinosine. Deoxyinosine + Orthophosphate <=> Hypoxanthine + 2-Deoxy-D-ribose 1-phosphate (R02748, EC 2.4.2.1). Catalysed by purine-nucleoside phosphorylase: 116173017.
IMP <=> GMP. IMP + Ammonia + NADP+ <=> GMP + NADPH + H+ (R01134, EC 1.7.1.7). Catalysed by GMP reductase: 116182967.
Dimethylallyl diphosphate <=> tRNA containing 6-isopentenyladenosine. Dimethylallyl diphosphate + tRNA adenine <=> Diphosphate + tRNA containing 6-isopentenyladenosine (R01122, EC 2.5.1.75). Catalysed by tRNA dimethylallyltransferase: 116181471.
3-Methyl-2-oxobutanoic acid <=> [Dihydrolipoyllysine-residue (2-methylpropanoyl)transferase] S-(2-methylpropanoyl)dihydrolipoyllysine. 3-Methyl-2-oxobutanoic acid + Enzyme N6-(lipoyl)lysine <=> [Dihydrolipoyllysine-residue (2-methylpropanoyl)transferase] S-(2-methylpropanoyl)dihydrolipoyllysine + CO2 (R01701, EC 1.2.4.4). Catalysed by 2-oxoisovalerate dehydrogenase E1 component subunit alpha: BckdhA; 2-oxoisovalerate dehydrogenase E1 component subunit beta: BckdhB.
2-Oxobutanoate <=> 2-(alpha-Hydroxypropyl)thiamine diphosphate. 2-Oxobutanoate + Thiamin diphosphate <=> 2-(alpha-Hydroxypropyl)thiamine diphosphate + CO2 (R10996, EC 1.2.4.4). Catalysed by 2-oxoisovalerate dehydrogenase E1 component subunit alpha: BckdhA; 2-oxoisovalerate dehydrogenase E1 component subunit beta: BckdhB.
2-(alpha-Hydroxypropyl)thiamine diphosphate <=> Enzyme N6-(S-propyldihydrolipoyl)lysine. 2-(alpha-Hydroxypropyl)thiamine diphosphate + Enzyme N6-(lipoyl)lysine <=> Enzyme N6-(S-propyldihydrolipoyl)lysine + Thiamin diphosphate (R10997, EC 1.2.4.4). Catalysed by 2-oxoisovalerate dehydrogenase E1 component subunit alpha: BckdhA; 2-oxoisovalerate dehydrogenase E1 component subunit beta: BckdhB.
(S)-3-Methyl-2-oxopentanoic acid <=> [Dihydrolipoyllysine-residue (2-methylpropanoyl)transferase] S-(2-methylbutanoyl)dihydrolipoyllysine. (S)-3-Methyl-2-oxopentanoic acid + Enzyme N6-(lipoyl)lysine <=> [Dihydrolipoyllysine-residue (2-methylpropanoyl)transferase] S-(2-methylbutanoyl)dihydrolipoyllysine + CO2 (R04225, EC 1.2.4.4). Catalysed by 2-oxoisovalerate dehydrogenase E1 component subunit alpha: BckdhA; 2-oxoisovalerate dehydrogenase E1 component subunit beta: BckdhB.
(S)-2-Methylbutanoyl-CoA <=> [Dihydrolipoyllysine-residue (2-methylpropanoyl)transferase] S-(2-methylbutanoyl)dihydrolipoyllysine. (S)-2-Methylbutanoyl-CoA + Enzyme N6-(dihydrolipoyl)lysine <=> CoA + [Dihydrolipoyllysine-residue (2-methylpropanoyl)transferase] S-(2-methylbutanoyl)dihydrolipoyllysine (R03174, EC 2.3.1.168). Catalysed by 2-oxoisovalerate dehydrogenase E2 component (dihydrolipoyl transacylase): Dbct.
D-Fructose <=> D-Fructose 6-phosphate. ATP + D-Fructose <=> ADP + D-Fructose 6-phosphate (R00760, EC 2.7.1.1). Catalysed by hexokinase: 116162765.
D-Fructose 1-phosphate <=> Glycerone phosphate. D-Fructose 1-phosphate <=> Glycerone phosphate + D-Glyceraldehyde (R02568, EC 4.1.2.13). Catalysed by fructose-bisphosphate aldolase, class I: 116161107, 116161224.
alpha-D-Glucose <=> beta-D-Glucose (R01602, EC 5.1.3.3). Catalysed by aldose 1-epimerase: 116168232.
beta-D-Glucose <=> beta-D-Glucose 6-phosphate. ATP + beta-D-Glucose <=> ADP + beta-D-Glucose 6-phosphate (R01600, EC 2.7.1.1). Catalysed by hexokinase: 116162765.
CMP <=> Cytidine. CMP + H2O <=> Cytidine + Orthophosphate (R00511, EC 3.1.3.5, 3.1.3.91). Catalysed by 5'-nucleotidase: 116158805, Nt5b; 5'-nucleotidase: 116178811; 7-methylguanosine nucleotidase: 116168926, 116168927, 116178360.
Cytidine <=> Uridine. Cytidine + H2O <=> Uridine + Ammonia (R01878, EC 3.5.4.5). Catalysed by cytidine deaminase: 116179521.
Malonate <=> Malonyl-CoA. ATP + Malonate + CoA <=> AMP + Diphosphate + Malonyl-CoA (R12300, EC 6.2.1.76, 6.2.1.-). Catalysed by malonyl-CoA/methylmalonyl-CoA synthetase: 116169511, 116171268.
Uracil <=> Pseudouridine 5'-phosphate. Uracil + D-Ribose 5-phosphate <=> Pseudouridine 5'-phosphate + H2O (R01055, EC 4.2.1.70). Catalysed by pseudouridylate synthase / pseudouridine kinase: 116171309.
CMP <=> Cytidine. ATP + Cytidine <=> ADP + CMP (R00513, EC 2.7.1.48). Catalysed by uridine kinase: 116161251, l(2)k01209 (116175056).
CMP <=> Cytidine. UTP + Cytidine <=> UDP + CMP (R00516). Catalysed by uridine kinase: 116161251, l(2)k01209.
CMP <=> Cytidine. GTP + Cytidine <=> GDP + CMP (R00517, EC 2.7.1.48). Catalysed by uridine kinase: 116161251, l(2)k01209.
CMP <=> Cytidine. dATP + Cytidine <=> dADP + CMP (R01548). Catalysed by uridine kinase: 116161251, l(2)k01209.
CMP <=> Cytidine. dGTP + Cytidine <=> dGDP + CMP (R02091). Catalysed by uridine kinase: 116161251, l(2)k01209.
CMP <=> Cytidine. dCTP + Cytidine <=> dCDP + CMP (R02371). Catalysed by uridine kinase: 116161251, l(2)k01209.
CMP <=> Cytidine. dUTP + Cytidine <=> dUDP + CMP (R02372). Catalysed by uridine kinase: 116161251, l(2)k01209.
CDP <=> CMP. ATP + CMP <=> ADP + CDP (R00512, EC 2.7.4.14). Catalysed by UMP-CMP kinase: Dak1.
dUDP <=> dUMP. ATP + dUMP <=> ADP + dUDP (R02098, EC 2.7.4.9). Catalysed by dTMP kinase: 116171516, 116178694.
dUMP <=> dCMP. dCMP + H2O <=> dUMP + Ammonia (R01663, EC 3.5.4.12). Catalysed by dCMP deaminase: 116168226.
D-Proline <=> 1-Pyrroline-2-carboxylate. D-Proline + Oxygen <=> 1-Pyrroline-2-carboxylate + Hydrogen peroxide (R02894, EC 1.4.3.3). Catalysed by D-amino-acid oxidase: 116165934, 116172507, 116180529, 116180964, 116181229, 116181273.
L-Serine <=> L-Cysteine. L-Serine + Hydrogen sulfide <=> L-Cysteine + H2O (R00891, EC 4.2.1.22). Catalysed by cystathionine beta-synthase: 116163715, 116177927, 116177936, 116177963, 116177974.
L-Serine <=> 5,10-Methylenetetrahydromethanopterin. L-Serine + 5,6,7,8-Tetrahydromethanopterin <=> 5,10-Methylenetetrahydromethanopterin + Glycine + H2O (R09099, EC 2.1.2.1). Catalysed by glycine hydroxymethyltransferase: 116178471, 116178472, 116182679.
UDP-N-acetyl-alpha-D-glucosamine <=> Chitin. UDP-N-acetyl-alpha-D-glucosamine + Chitin <=> UDP + Chitin (R02335, EC 2.4.1.16). Catalysed by chitin synthase: kkv (116170575), Chs2 (116177313).
Chitin <=> N-Acetyl-D-glucosamine. Chitin + H2O <=> N-Acetyl-D-glucosamine + Chitin (R01206, EC 3.2.1.14). Catalysed by chitinase: 116161280, 116161630, 116161887, 116165265, 116165999, 116166296, Cht7 (116167808), Cht5 (116181174).
Chitin <=> Chitobiose. Chitin + H2O <=> Chitobiose + Chitin (R02334, EC 3.2.1.14). Catalysed by chitinase: 116161280, 116161630, 116161887, 116165265, 116165999, 116166296, Cht7, Cht5.
Chitobiose <=> N-Acetyl-D-glucosamine. Chitobiose + H2O <=> 2 N-Acetyl-D-glucosamine (R00022, EC 3.2.1.52). Catalysed by hexosaminidase: 116167627, Hexo2, 116175187, 116175192.
Heme <=> Cytochrome c. Cytochrome c <=> Apocytochrome c + Heme (R02480, EC 4.4.1.17). Catalysed by cytochrome c heme-lyase: Cchl (116176286).
Heme <=> Heme O. Heme + H2O + trans,trans-Farnesyl diphosphate <=> Heme O + Diphosphate (R07411, EC 2.5.1.141). Catalysed by heme o synthase: 116177241.
Heme O <=> Heme A. Heme O + H2O + 2 Acceptor <=> Heme A + 2 Reduced acceptor (R07412, EC 1.17.99.9). Catalysed by heme a synthase: 116163347.
L-Proline <=> Hydroxyproline. L-Proline + 2-Oxoglutarate + Oxygen <=> Hydroxyproline + Succinate + CO2 (R01252, EC 1.14.11.2). Catalysed by prolyl 4-hydroxylase: PH4alphaEFB (116166840).
alpha-D-Ribose 1-phosphate <=> D-Ribose 5-phosphate (R01057, EC 5.4.2.2, 5.4.2.7). Catalysed by phosphoglucomutase: Pgm1; phosphoglucomutase / phosphopentomutase: 116164909.
UMP <=> Uridine. UMP + H2O <=> Uridine + Orthophosphate (R00963, EC 3.1.3.5). Catalysed by 5'-nucleotidase: 116158805, Nt5b; 5'-nucleotidase: 116178811.
UMP <=> Uridine. UTP + Uridine <=> UDP + UMP (R00967). Catalysed by uridine kinase: 116161251, l(2)k01209.
UMP <=> Uridine. GTP + Uridine <=> GDP + UMP (R00968, EC 2.7.1.48). Catalysed by uridine kinase: 116161251, l(2)k01209.
UMP <=> Uridine. ITP + Uridine <=> IDP + UMP (R00970). Catalysed by uridine kinase: 116161251, l(2)k01209.
UMP <=> Uridine. dGTP + Uridine <=> dGDP + UMP (R01880). Catalysed by uridine kinase: 116161251, l(2)k01209.
UMP <=> Uridine. dTTP + Uridine <=> dTDP + UMP (R02097). Catalysed by uridine kinase: 116161251, l(2)k01209.
UMP <=> Uridine. dCTP + Uridine <=> dCDP + UMP (R02327). Catalysed by uridine kinase: 116161251, l(2)k01209.
UMP <=> Uridine. dUTP + Uridine <=> dUDP + UMP (R02332). Catalysed by uridine kinase: 116161251, l(2)k01209.
Riboflavin <=> FMN. FMN + H2O <=> Riboflavin + Orthophosphate (R00548, EC 3.1.3.2). Catalysed by low molecular weight phosphotyrosine protein phosphatase: 116162284; lysosomal acid phosphatase: 116166146, 116168643.
Thiamin diphosphate <=> Thiamin monophosphate. Thiamin diphosphate + H2O <=> Thiamin monophosphate + Orthophosphate (R00615, EC 3.6.1.15). Catalysed by nucleoside-triphosphatase: 116168717.
Thiamin diphosphate <=> Thiamin triphosphate. Thiamin diphosphate + ADP <=> Thiamin triphosphate + AMP (R11319, EC 2.7.4.3). Catalysed by adenylate kinase: 116158803.
1-Phosphatidyl-D-myo-inositol <=> Inositol 1-phosphate. 1-Phosphatidyl-D-myo-inositol + H2O <=> Inositol 1-phosphate + 1,2-Diacyl-sn-glycerol (R03332, EC 3.1.4.11). Catalysed by phosphatidylinositol phospholipase C, gamma-1: sl; phosphatidylinositol phospholipase C, beta: 116164018, norpA, Plc21C.
Inositol 1-phosphate <=> myo-Inositol. Inositol 1-phosphate + H2O <=> myo-Inositol + Orthophosphate (R01185, EC 3.1.3.25). Catalysed by myo-inositol-1(or 4)-monophosphatase: 116172979.
myo-Inositol + CDP-diacylglycerol <=> 1-Phosphatidyl-D-myo-inositol. CDP-diacylglycerol + myo-Inositol <=> CMP + 1-Phosphatidyl-D-myo-inositol (R01802, EC 2.7.8.11). Catalysed by CDP-diacylglycerol--inositol 3-phosphatidyltransferase: 116162314.
1-Phosphatidyl-D-myo-inositol <=> 1-Phosphatidyl-1D-myo-inositol 3-phosphate. ATP + 1-Phosphatidyl-D-myo-inositol <=> ADP + 1-Phosphatidyl-1D-myo-inositol 3-phosphate (R03362, EC 2.7.1.137, 2.7.1.154). Catalysed by phosphatidylinositol 3-kinase: Pi3K59F (116163678); phosphatidylinositol-4-phosphate 3-kinase: Pi3K68D (116164460).
1-Phosphatidyl-D-myo-inositol <=> 1-Phosphatidyl-1D-myo-inositol 3-phosphate. 1-Phosphatidyl-1D-myo-inositol 3-phosphate + H2O <=> 1-Phosphatidyl-D-myo-inositol + Orthophosphate (R03363, EC 3.1.3.67). Catalysed by phosphatidylinositol-3,4,5-trisphosphate 3-phosphatase and dual-specificity protein phosphatase PTEN: Pten (116173284).
1-Phosphatidyl-D-myo-inositol <=> 1-Phosphatidyl-1D-myo-inositol 4-phosphate. 1-Phosphatidyl-1D-myo-inositol 4-phosphate + H2O <=> 1-Phosphatidyl-D-myo-inositol + Orthophosphate (R11680, EC 3.1.3.-). Catalysed by phosphatidylinositol 4-phosphatase: sp3 (116175841).
1-Phosphatidyl-1D-myo-inositol 4-phosphate <=> 1-Phosphatidyl-D-myo-inositol 4,5-bisphosphate. 1-Phosphatidyl-D-myo-inositol 4,5-bisphosphate + H2O <=> 1-Phosphatidyl-1D-myo-inositol 4-phosphate + Orthophosphate (R04404, EC 3.1.3.36). Catalysed by inositol polyphosphate 5-phosphatase INPP5B/F: Ocrl (116176647); inositol polyphosphate 5-phosphatase INPP5E: 116174419; synaptojanin: 116165504.
1-Phosphatidyl-1D-myo-inositol 4-phosphate <=> 1-Phosphatidyl-1D-myo-inositol 3,4-bisphosphate. ATP + 1-Phosphatidyl-1D-myo-inositol 4-phosphate <=> ADP + 1-Phosphatidyl-1D-myo-inositol 3,4-bisphosphate (R05795, EC 2.7.1.154). Catalysed by phosphatidylinositol-4-phosphate 3-kinase: Pi3K68D.
1-Phosphatidyl-1D-myo-inositol 3,4-bisphosphate <=> 1-Phosphatidyl-1D-myo-inositol 3-phosphate. 1-Phosphatidyl-1D-myo-inositol 3,4-bisphosphate + H2O <=> 1-Phosphatidyl-1D-myo-inositol 3-phosphate + Orthophosphate (R07299, EC 3.1.3.66). Catalysed by inositol polyphosphate-4-phosphatase: 116173230.
(GlcN)1 (Ino(acyl)-P)1 (Man)3 (EtN)1 (P)1 <=> (GlcN)1 (Ino(acyl)-P)1 (Man)4 (EtN)1 (P)1. Dolichyl phosphate D-mannose + G00149 <=> Dolichyl phosphate + G00140 (R07129, EC 2.4.1.-). Catalysed by GPI mannosyltransferase 4: PIG-Z (116161105).
(GlcN)1 (Ino(acyl)-P)1 (Man)4 (EtN)1 (P)1 <=> (GlcN)1 (Ino(acyl)-P)1 (Man)4 (EtN)2 (P)2. Phosphatidylethanolamine + G00140 <=> 1,2-Diacyl-sn-glycerol + G00141 (R05923, EC 2.7.-.-). Catalysed by GPI ethanolamine phosphate transferase 2/3 subunit F: PIG-F; GPI ethanolamine phosphate transferase 3 subunit O: PIG-O.
(GlcN)1 (Ino(acyl)-P)1 (Man)4 (EtN)2 (P)2 <=> (GlcN)1 (Ino(acyl)-P)1 (Man)4 (EtN)3 (P)3. Phosphatidylethanolamine + G00141 <=> 1,2-Diacyl-sn-glycerol + G00151 (R05924, EC 2.7.-.-). Catalysed by GPI ethanolamine phosphate transferase 2/3 subunit F: PIG-F; ethanolamine phosphate transferase 2 subunit G: PIG-G.
2-Polyprenyl-6-methoxy-1,4-benzoquinone <=> 2-Polyprenyl-3-methyl-6-methoxy-1,4-benzoquinone. 2-Polyprenyl-6-methoxy-1,4-benzoquinone + S-Adenosyl-L-methionine <=> 2-Polyprenyl-3-methyl-6-methoxy-1,4-benzoquinone + S-Adenosyl-L-homocysteine (R08774). Catalysed by 2-methoxy-6-polyprenyl-1,4-benzoquinol methylase: 116161222.
Sucrose <=> D-Glucose + D-Fructose. Sucrose + H2O <=> D-Fructose + D-Glucose (R00801, EC 3.2.1.20). Catalysed by alpha-glucosidase: 116161155; lysosomal alpha-glucosidase: 116174171.
UDP-glucose <=> alpha,alpha'-Trehalose 6-phosphate. UDP-glucose + alpha-D-Glucose 6-phosphate <=> UDP + alpha,alpha'-Trehalose 6-phosphate (R02737, EC 2.4.1.15). Catalysed by trehalose 6-phosphate synthase/phosphatase: 116163202, 116169853, 116169854.
alpha,alpha'-Trehalose 6-phosphate <=> alpha,alpha-Trehalose. alpha,alpha'-Trehalose 6-phosphate + H2O <=> alpha,alpha-Trehalose + Orthophosphate (R02778, EC 3.1.3.12). Catalysed by trehalose 6-phosphate synthase/phosphatase: 116163202, 116169853, 116169854.
Cellulose <=> Cellodextrin. Cellulose + H2O <=> Cellulose + Cellodextrin (R11307, EC 3.2.1.4). Catalysed by endoglucanase: 116162436.
Cellodextrin <=> Cellobiose (R11308, EC 3.2.1.4). Catalysed by endoglucanase: 116162436.
UDP-glucuronate <=> D-Glucuronate. UDP-glucuronate + H2O <=> UDP + D-Glucuronate (R08615, EC 2.4.1.17). Catalysed by glucuronosyltransferase: 116159877, 116160027, 116160091, 116160151, 116160160, 116160546, 116160558, 116161274, 116161729, 116161730, 116161818, 116161886, 116161950, 116161952, 116161953, 116161954, 116162392, 116168251, 116168252, 116169126, 116169468, 116169469, 116169888, 116170684, 116173883, 116174532, 116174692, 116174748, 116175826, 116176217, 116179952, 116180065, 116180302, 116180609, 116180810, 116180931, 116180962, 116181004, 116181045, 116181047, 116181111, 116181155, 116181211, 116181215, 116181246, 116181248, 116181270, 116181343, 116181350, 116181443, 116181489, 116181742, 116182652.
D-Glucuronolactone <=> D-Glucarate. D-Glucuronolactone + NAD+ + 2 H2O <=> D-Glucarate + NADH + H+ (R02957, EC 1.2.1.3). Catalysed by aldehyde dehydrogenase (NAD+): 116163096, 116163097, 116163346, 116163607, 116172287, 116172292, 116175058; aldehyde dehydrogenase family 7 member A1: Aldh7A1.
L-Arabitol <=> L-Arabinose. L-Arabitol + NAD+ <=> L-Arabinose + NADH + H+ (R01758, EC 1.1.1.21). Catalysed by aldehyde reductase: 116161997, 116167991, 116174079, 116174080, 116174279, 116174280, 116177506.
L-Arabitol <=> L-Arabinose. L-Arabitol + NADP+ <=> L-Arabinose + NADPH + H+ (R01759, EC 1.1.1.21). Catalysed by aldehyde reductase: 116161997, 116167991, 116174079, 116174080, 116174279, 116174280, 116177506.
(GlcNAc)3 (Man)3 (Asn)1 <=> (GlcNAc)3 (LFuc)1 (Man)3 (Asn)1. GDP-L-fucose + G00014 <=> GDP + G10770 (R09319, EC 2.4.1.68). Catalysed by glycoprotein 6-alpha-L-fucosyltransferase: 116168330, FucT6, 116169711.
(Gal)1 (GlcNAc)3 (LFuc)1 (Man)3 (Asn)1 <=> (Gal)1 (GlcNAc)2 (LFuc)1 (Man)3 (Asn)1. G13057 + H2O <=> N-Acetyl-D-glucosamine + G13058 (R09323, EC 3.2.1.52). Catalysed by hexosaminidase: 116182337.
(GlcNAc)3 (LFuc)1 (Man)3 (Asn)1 <=> (GlcNAc)3 (LFuc)2 (Man)3. GDP-L-fucose + G10770 <=> GDP + G05477 (R11318, EC 2.4.1.214). Catalysed by glycoprotein 3-alpha-L-fucosyltransferase: 116171534, FucTA (116171751).
(GlcNAc)3 (LFuc)2 (Man)3 <=> (GlcNAc)2 (LFuc)2 (Man)3 (Asn)1. G05477 + H2O <=> G10920 + N-Acetyl-D-glucosamine (R11317, EC 3.2.1.52). Catalysed by beta-hexosaminidase Fdl: Fdl (116179029).
(GlcNAc)4 (Man)3 (Xyl)1 (Asn)1 <=> (GlcNAc)4 (LFuc)1 (Man)3 (Xyl)1 (Asn)1. GDP-L-fucose + G00179 <=> GDP + G13056 (R09318, EC 2.4.1.214). Catalysed by glycoprotein 3-alpha-L-fucosyltransferase: 116171534, FucTA.
Indole-3-acetaldehyde <=> Indole-3-acetate. Indole-3-acetaldehyde + NAD+ + H2O <=> Indole-3-acetate + NADH + H+ (R02678, EC 1.2.1.3). Catalysed by aldehyde dehydrogenase (NAD+): 116163096, 116163097, 116163346, 116163607, 116172287, 116172292, 116175058; aldehyde dehydrogenase family 7 member A1: Aldh7A1.
3,4-Dihydroxy-L-phenylalanine <=> 3,4-Dihydroxyphenylacetaldehyde. 3,4-Dihydroxy-L-phenylalanine + Oxygen + H2O <=> 3,4-Dihydroxyphenylacetaldehyde + CO2 + Ammonia + Hydrogen peroxide (R11916, EC 4.1.1.107). Catalysed by 3,4-dihydroxyphenylacetaldehyde synthase: 116172347.
3,4-Dihydroxyphenylacetaldehyde <=> 3,4-Dihydroxyphenylacetate. 3,4-Dihydroxyphenylacetaldehyde + NAD+ + H2O <=> 3,4-Dihydroxyphenylacetate + NADH + H+ (R03300, EC 1.2.1.5). Catalysed by aldehyde dehydrogenase (NAD(P)+): 116163525.
3,4-Dihydroxyphenylacetaldehyde <=> 3,4-Dihydroxyphenylacetate. 3,4-Dihydroxyphenylacetaldehyde + NADP+ + H2O <=> 3,4-Dihydroxyphenylacetate + NADPH + H+ (R03302, EC 1.2.1.5). Catalysed by aldehyde dehydrogenase (NAD(P)+): 116163525.
Formylanthranilate <=> Anthranilate. Formylanthranilate + H2O <=> Formate + Anthranilate (R00988, EC 3.5.1.9). Catalysed by arylformamidase: 116181673.
L-Kynurenine <=> 4-(2-Aminophenyl)-2,4-dioxobutanoate. L-Kynurenine + 2-Oxoglutarate <=> 4-(2-Aminophenyl)-2,4-dioxobutanoate + L-Glutamate (R01956, EC 2.6.1.7). Catalysed by kynurenine---oxoglutarate transaminase / cysteine-S-conjugate beta-lyase / glutamine---phenylpyruvate transaminase: 116164392, 116164962; kynurenine/2-aminoadipate aminotransferase: 116175028.
3-Hydroxyanthranilate <=> Cinnavalininate. 2 3-Hydroxyanthranilate + 4 Oxygen <=> Cinnavalininate + 2 Superoxide + 2 Hydrogen peroxide + 2 H+ (R02670, EC 1.11.1.6). Catalysed by catalase: Cat, 116173844.
Nicotinate D-ribonucleotide <=> Nicotinate. Nicotinate D-ribonucleotide + Diphosphate + ADP + Orthophosphate <=> Nicotinate + 5-Phospho-alpha-D-ribose 1-diphosphate + ATP + H2O + H+ (R01724, EC 6.3.4.21). Catalysed by nicotinate phosphoribosyltransferase: 116162067, 116168346.
Nicotinate D-ribonucleotide <=> Nicotinate D-ribonucleoside. Nicotinate D-ribonucleotide + H2O <=> Nicotinate D-ribonucleoside + Orthophosphate (R03346, EC 3.1.3.5). Catalysed by 5'-nucleotidase: 116158805, Nt5b; 5'-nucleotidase: 116178811.
Nicotinate D-ribonucleoside <=> Nicotinate. Nicotinate D-ribonucleoside + Orthophosphate <=> Nicotinate + alpha-D-Ribose 1-phosphate + H+ (R02295, EC 2.4.2.1). Catalysed by purine-nucleoside phosphorylase: 116173017.
Nicotinate D-ribonucleotide <=> Nicotinate D-ribonucleoside. Nicotinate D-ribonucleotide + ADP <=> Nicotinate D-ribonucleoside + ATP (R03347, EC 2.7.1.173). Catalysed by nicotinamide/nicotinate riboside kinase: 116173206, 116173685.
NAD+ <=> Nicotinamide. NAD+ + H2O <=> Nicotinamide + ADP-ribose (R00102, EC 3.2.2.6). Catalysed by NAD(+) hydrolase SARM1: Sarm (116167622).
NAD+ <=> Nicotinamide. NAD+ + Histone N6-acetyl-L-lysine + H2O <=> Nicotinamide + Histone-L-lysine + O-Acetyl-ADP-ribose + H+ (R10633, EC 2.3.1.286). Catalysed by NAD-dependent protein deacetylase sirtuin 1: Sirt1 (116179944); NAD-dependent protein deacetylase sirtuin 2: 116168865; NAD-dependent protein deacetylase/lipoamidase sirtuin 4: Sirt4 (116161133); NAD-dependent protein deacetylase sirtuin 5: 116161853; NAD-dependent protein deacetylase sirtuin 6: 116166532; NAD-dependent protein deacetylase sirtuin 7: 116173617.
NAD+ <=> Nicotinamide. NAD+ + Protein N6-acetyl-L-lysine + H2O <=> Nicotinamide + Protein lysine + O-Acetyl-ADP-ribose + H+ (R10634, EC 2.3.1.286). Catalysed by NAD-dependent protein deacetylase sirtuin 1: Sirt1; NAD-dependent protein deacetylase sirtuin 2: 116168865; NAD-dependent protein deacetylase/lipoamidase sirtuin 4: Sirt4; NAD-dependent protein deacetylase sirtuin 5: 116161853; NAD-dependent protein deacetylase sirtuin 6: 116166532; NAD-dependent protein deacetylase sirtuin 7: 116173617.
dGDP <=> dGTP. dGTP + Pyruvate <=> dGDP + Phosphoenolpyruvate (R01858, EC 2.7.1.40). Catalysed by pyruvate kinase: 116162926, 116162928, 116181605.
dGDP <=> dGMP. ATP + dGMP <=> ADP + dGDP (R02090, EC 2.7.4.8). Catalysed by guanylate kinase: 116173966.
dCDP <=> dCMP. ATP + dCMP <=> ADP + dCDP (R01665, EC 2.7.4.14). Catalysed by UMP-CMP kinase: Dak1.
Links Enzyme N6-(lipoyl)lysine + 4-Methyl-2-oxopentanoate and [Dihydrolipoyllysine-residue (2-methylpropanoyl)transferase] S-(3-methylbutanoyl)dihydrolipoyllysine. 4-Methyl-2-oxopentanoate + Enzyme N6-(lipoyl)lysine <=> [Dihydrolipoyllysine-residue (2-methylpropanoyl)transferase] S-(3-methylbutanoyl)dihydrolipoyllysine + CO2 (R01702, EC 1.2.4.4). Catalysed by 2-oxoisovalerate dehydrogenase E1 component subunit alpha: BckdhA; 2-oxoisovalerate dehydrogenase E1 component subunit beta: BckdhB.
4-Aminobutanoate <=> Homocarnosine. Homocarnosine + H2O <=> 4-Aminobutanoate + L-Histidine (R01992, EC 3.4.13.18, 3.4.13.20). Catalysed by beta-Ala-His dipeptidase: 116177011; cytosolic nonspecific dipeptidase: 116167140, Cndp2, 116174314, 116175071, 116177587, 116182436.
D-Arginine <=> 5-Guanidino-2-oxopentanoate. D-Arginine + H2O + Oxygen <=> 5-Guanidino-2-oxopentanoate + Ammonia + Hydrogen peroxide (R02923, EC 1.4.3.3). Catalysed by D-amino-acid oxidase: 116165934, 116172507, 116180529, 116180964, 116181229, 116181273.
Pyridoxal phosphate <=> Pyridoxamine phosphate. Pyridoxamine phosphate + H2O + Oxygen <=> Pyridoxal phosphate + Ammonia + Hydrogen peroxide (R00277, EC 1.4.3.5). Catalysed by pyridoxamine 5'-phosphate oxidase: 116175497.
Pyridoxamine phosphate <=> Pyridoxamine. ATP + Pyridoxamine <=> ADP + Pyridoxamine phosphate (R02493, EC 2.7.1.35). Catalysed by pyridoxine kinase: 116170406.
Pyridoxamine phosphate <=> Pyridoxamine. Pyridoxamine + Orthophosphate <=> Pyridoxamine phosphate + H2O (R02494, EC 3.1.3.74). Catalysed by pyridoxal phosphate phosphatase PHOSPHO2: 116171849, 116172722.
D-Gluconic acid <=> D-Glucono-1,5-lactone. D-Glucono-1,5-lactone + H2O <=> D-Gluconic acid (R01519, EC 3.1.1.17). Catalysed by gluconolactonase: 116158928, 116159778, 116164328.
D-Glucono-1,5-lactone <=> D-Glucose. D-Glucose + Quinone <=> D-Glucono-1,5-lactone + Hydroquinone (R00305, EC 1.1.5.9). Catalysed by glucose 1-dehydrogenase (FAD, quinone): 116161140, 116161628, 116164853.
Androstenedione <=> 5alpha-Androstane-3,17-dione. 5alpha-Androstane-3,17-dione + NADP+ <=> Androstenedione + NADPH + H+ (R10242, EC 1.3.1.22). Catalysed by 3-oxo-5-alpha-steroid 4-dehydrogenase 3 / polyprenol reductase: 116167952.
5alpha-Androstane-3,17-dione <=> Dihydrotestosterone. 5alpha-Androstane-3,17-dione + NADPH + H+ <=> Dihydrotestosterone + NADP+ (R13220, EC 1.1.1.51). Catalysed by aldo-keto reductase family 1 member C3: 116168970.
5alpha-Androstane-3,17-dione <=> Dihydrotestosterone. 5alpha-Androstane-3,17-dione + NADH + H+ <=> Dihydrotestosterone + NAD+ (R13221, EC 1.1.1.51). Catalysed by aldo-keto reductase family 1 member C3: 116168970.
Androsterone <=> Androsterone glucuronide. Androsterone + UDP-glucuronate <=> Androsterone glucuronide + UDP (R02478, EC 2.4.1.17). Catalysed by glucuronosyltransferase: 116159877, 116160027, 116160091, 116160151, 116160160, 116160546, 116160558, 116161274, 116161729, 116161730, 116161818, 116161886, 116161950, 116161952, 116161953, 116161954, 116162392, 116168251, 116168252, 116169126, 116169468, 116169469, 116169888, 116170684, 116173883, 116174532, 116174692, 116174748, 116175826, 116176217, 116179952, 116180065, 116180302, 116180609, 116180810, 116180931, 116180962, 116181004, 116181045, 116181047, 116181111, 116181155, 116181211, 116181215, 116181246, 116181248, 116181270, 116181343, 116181350, 116181443, 116181489, 116181742, 116182652.
Estrone <=> Estradiol-17beta. Estradiol-17beta + NAD+ <=> Estrone + NADH + H+ (R02352, EC 1.1.1.51, 1.1.1.62). Catalysed by aldo-keto reductase family 1 member C3: 116168970; 17beta-estradiol 17-dehydrogenase / very-long-chain 3-oxoacyl-CoA reductase: spidey (116165914); 17beta-estradiol 17-dehydrogenase / 3alpha(17beta)-hydroxysteroid dehydrogenase (NAD+) / 3-oxoacyl-[acyl-carrier protein] reductase alpha subunit: 116163285.
Androstenediol <=> Dehydroepiandrosterone. Androstenediol + NAD+ <=> Dehydroepiandrosterone + NADH + H+ (R03406, EC 1.1.1.51). Catalysed by aldo-keto reductase family 1 member C3: 116168970.
Androstenediol <=> Dehydroepiandrosterone. Androstenediol + NADP+ <=> Dehydroepiandrosterone + NADPH + H+ (R03407, EC 1.1.1.51). Catalysed by aldo-keto reductase family 1 member C3: 116168970.
Estriol <=> 16alpha-Hydroxyestrone. Estriol + NAD+ <=> 16alpha-Hydroxyestrone + NADH + H+ (R04681, EC 1.1.1.62). Catalysed by 17beta-estradiol 17-dehydrogenase / very-long-chain 3-oxoacyl-CoA reductase: spidey; 17beta-estradiol 17-dehydrogenase / 3alpha(17beta)-hydroxysteroid dehydrogenase (NAD+) / 3-oxoacyl-[acyl-carrier protein] reductase alpha subunit: 116163285.
Estriol <=> 16alpha-Hydroxyestrone. Estriol + NADP+ <=> 16alpha-Hydroxyestrone + NADPH + H+ (R04682, EC 1.1.1.62). Catalysed by 17beta-estradiol 17-dehydrogenase / very-long-chain 3-oxoacyl-CoA reductase: spidey; 17beta-estradiol 17-dehydrogenase / 3alpha(17beta)-hydroxysteroid dehydrogenase (NAD+) / 3-oxoacyl-[acyl-carrier protein] reductase alpha subunit: 116163285.
Estrone <=> Estradiol-17beta. Estradiol-17beta + NADP+ <=> Estrone + NADPH + H+ (R02353, EC 1.1.1.51, 1.1.1.62). Catalysed by aldo-keto reductase family 1 member C3: 116168970; 17beta-estradiol 17-dehydrogenase / very-long-chain 3-oxoacyl-CoA reductase: spidey; 17beta-estradiol 17-dehydrogenase / 3alpha(17beta)-hydroxysteroid dehydrogenase (NAD+) / 3-oxoacyl-[acyl-carrier protein] reductase alpha subunit: 116163285.
Thymidine <=> dTMP. ATP + Thymidine <=> ADP + dTMP (R01567, EC 2.7.1.145). Catalysed by deoxynucleoside kinase: 116171896, 116172019, 116178371, 116181669, 116182896.
Thymidine <=> dTMP. dTMP + H2O <=> Thymidine + Orthophosphate (R01569, EC 3.1.3.5, 3.1.3.89). Catalysed by 5'-nucleotidase: 116158805, Nt5b; 5'-deoxynucleotidase: 116163582; 5'-nucleotidase: 116178811.
Biotin <=> Biotinyl-5'-AMP. ATP + Biotin <=> Diphosphate + Biotinyl-5'-AMP (R01074, EC 6.3.4.10, 6.3.4.11, 6.3.4.15, 6.3.4.9). Catalysed by biotin---protein ligase: Hcs (116161516).
Biotinyl-5'-AMP <=> Holo-[carboxylase]. Biotinyl-5'-AMP + Apo-[carboxylase] <=> AMP + Holo-[carboxylase] (R05145, EC 6.3.4.10, 6.3.4.11, 6.3.4.15, 6.3.4.9). Catalysed by biotin---protein ligase: Hcs.
HCO3- <=> CO2. HCO3- + H+ <=> CO2 + H2O (R10092, EC 4.2.1.1). Catalysed by carbonic anhydrase: 116175167; carbonic anhydrase: CAHbeta (116171276); carbonic anhydrase: 116174050; carbonic anhydrase 2: 116164918; carbonic anhydrase 4: 116172922.
Maltose <=> D-Glucose. Maltose + H2O <=> 2 D-Glucose (R00028, EC 3.2.1.20). Catalysed by alpha-glucosidase: 116161155; lysosomal alpha-glucosidase: 116174171.
S-Adenosyl-L-homocysteine <=> S-Adenosyl-L-methionine. S-Adenosyl-L-methionine + Glycine <=> S-Adenosyl-L-homocysteine + Sarcosine (R00367, EC 2.1.1.20). Catalysed by glycine N-methyltransferase: 116168959.
6-Pyruvoyltetrahydropterin <=> 6-Lactoyl-5,6,7,8-tetrahydropterin. 6-Lactoyl-5,6,7,8-tetrahydropterin + NADP+ <=> 6-Pyruvoyltetrahydropterin + NADPH + H+ (R04285, EC 1.1.1.184, 1.1.1.21). Catalysed by aldehyde reductase: 116161997, 116167991, 116174079, 116174080, 116174279, 116174280, 116177506; carbonyl reductase 1: 116159572, 116168692, 116176766.
6-Lactoyl-5,6,7,8-tetrahydropterin <=> Tetrahydrobiopterin. Tetrahydrobiopterin + NADP+ <=> 6-Lactoyl-5,6,7,8-tetrahydropterin + NADPH + H+ (R01813, EC 1.1.1.153). Catalysed by sepiapterin reductase: 116178680.
7,8-Dihydrobiopterin <=> Sepiapterin. 7,8-Dihydrobiopterin + NADP+ <=> Sepiapterin + NADPH + H+ (R02975, EC 1.1.1.153, 1.1.1.184). Catalysed by sepiapterin reductase: 116178680; carbonyl reductase 1: 116159572, 116168692, 116176766.
Tetrahydrobiopterin <=> 4a-Hydroxytetrahydrobiopterin. L-Phenylalanine + Tetrahydrobiopterin + Oxygen <=> L-Tyrosine + 4a-Hydroxytetrahydrobiopterin (R07211, EC 1.14.16.1). Catalysed by phenylalanine-4-hydroxylase: 116174218.
4a-Hydroxytetrahydrobiopterin <=> Dihydrobiopterin. 4a-Hydroxytetrahydrobiopterin <=> Dihydrobiopterin + H2O (R04734, EC 4.2.1.96). Catalysed by 4a-hydroxytetrahydrobiopterin dehydratase: 116179458.
Tetrahydrobiopterin <=> 4a-Hydroxytetrahydrobiopterin. L-Tyrosine + Tetrahydrobiopterin + Oxygen <=> 3,4-Dihydroxy-L-phenylalanine + 4a-Hydroxytetrahydrobiopterin (R07212, EC 1.14.16.2). Catalysed by tyrosine 3-monooxygenase: ple.
Tetrahydrobiopterin <=> 4a-Hydroxytetrahydrobiopterin. L-Tryptophan + Tetrahydrobiopterin + Oxygen <=> 5-Hydroxy-L-tryptophan + 4a-Hydroxytetrahydrobiopterin (R07213, EC 1.14.16.4). Catalysed by tryptophan 5-monooxygenase: 116173900.
Tetrahydrobiopterin <=> 6-(1'-Hydroxy-2'-oxopropyl)-tetrahydropterin. Tetrahydrobiopterin + NADP+ <=> 6-(1'-Hydroxy-2'-oxopropyl)-tetrahydropterin + NADPH + H+ (R11764, EC 1.1.1.21). Catalysed by aldehyde reductase: 116161997, 116167991, 116174079, 116174080, 116174279, 116174280, 116177506.
6-(1'-Hydroxy-2'-oxopropyl)-tetrahydropterin <=> 6-Pyruvoyltetrahydropterin. 6-(1'-Hydroxy-2'-oxopropyl)-tetrahydropterin + NADP+ <=> 6-Pyruvoyltetrahydropterin + NADPH + H+ (R11763, EC 1.1.1.153, 1.1.1.213). Catalysed by sepiapterin reductase: 116178680; aldo-keto reductase family 1 member C3: 116168970.
Tetrahydrobiopterin <=> 7,8-Dihydrobiopterin. Tetrahydrobiopterin + NADP+ <=> 7,8-Dihydrobiopterin + NADPH + H+ (R11765, EC 1.5.1.3). Catalysed by dihydrofolate reductase: 116176953.
N-Acetylneuraminate <=> N-Acetyl-D-mannosamine. N-Acetylneuraminate <=> N-Acetyl-D-mannosamine + Pyruvate (R01811, EC 4.1.3.3). Catalysed by N-acetylneuraminate lyase: 116160535, 116160536, 116160538.
Very-long-chain acyl-CoA <=> Very-long-chain trans-2,3-dehydroacyl-CoA. Very-long-chain acyl-CoA + NADP+ <=> Very-long-chain trans-2,3-dehydroacyl-CoA + NADPH + H+ (R10828, EC 1.3.1.93). Catalysed by very-long-chain enoyl-CoA reductase: Sc2 (116166007).
Sphinganine <=> Sphinganine 1-phosphate. ATP + Sphinganine <=> ADP + Sphinganine 1-phosphate (R02976, EC 2.7.1.91). Catalysed by sphingosine kinase: 116173202.
Sphinganine 1-phosphate <=> Ethanolamine phosphate. Sphinganine 1-phosphate <=> Ethanolamine phosphate + Hexadecanal (R02464, EC 4.1.2.27). Catalysed by sphinganine-1-phosphate aldolase: 116166543.
Ethanolamine phosphate <=> Acetaldehyde. Ethanolamine phosphate + H2O <=> Acetaldehyde + Ammonia + Orthophosphate (R00748, EC 4.2.3.2). Catalysed by ethanolamine-phosphate phospho-lyase: 116163427.
Sphinganine <=> Dihydroceramide. Dihydroceramide + H2O <=> Fatty acid + Sphinganine (R06518, EC 3.5.1.23). Catalysed by neutral ceramidase: 116181012.
Sphinganine <=> Sphinganine 1-phosphate. Sphinganine 1-phosphate + H2O <=> Sphinganine + Orthophosphate (R06520, EC 3.1.3.4). Catalysed by phospholipid phosphatase: 116176073, 116182166; sphingosine-1-phosphate phosphatase 1: 116175986.
Phytosphingosine <=> Phytoceramide. Phytoceramide + H2O <=> Fatty acid + Phytosphingosine (R06528, EC 3.5.1.23). Catalysed by neutral ceramidase: 116181012.
N-Acylsphingosine <=> Sphingosine. Acyl-CoA + Sphingosine <=> CoA + N-Acylsphingosine (R01496, EC 2.3.1.291). Catalysed by sphingoid base N-palmitoyltransferase: 116161117, 116169757.
Sphingosine <=> Sphingosine 1-phosphate. Sphingosine 1-phosphate + H2O <=> Sphingosine + Orthophosphate (R06521, EC 3.1.3.4). Catalysed by phospholipid phosphatase: 116176073, 116182166; sphingosine-1-phosphate phosphatase 1: 116175986.
N-Acylsphingosine <=> Glucosylceramide. Glucosylceramide + H2O <=> D-Glucose + N-Acylsphingosine (R01498, EC 3.2.1.45). Catalysed by glucosylceramidase: 116158619; non-lysosomal glucosylceramidase: 116168589.
N-Acylsphingosine <=> Sphingomyelin. Sphingomyelin + H2O <=> N-Acylsphingosine + Choline phosphate (R02541, EC 3.1.4.12). Catalysed by sphingomyelin phosphodiesterase: 116168664; sphingomyelin phosphodiesterase 2: 116167941; sphingomyelin phosphodiesterase 4: 116175997.
